SW620_Zielinski_2017_core (PhysiCelldFBA/dfba_sbml_models): R Group Synthesis
Organism: Homo sapiens
5 reactions.
The model file names no subsystems; reactions are grouped by the subsystem or pathway that their identifiers have in BiGG, VMH, KEGG or MetaCyc, so a group may be only a fragment of its pathway.

1. R group coenzyme a ligase (ARTCOAL1)
   R total Coenzyme A + H2O <-> R total + CoA + H+  (cytosol)

2. R group coenzyme a ligase (ARTCOAL2)
   R total 2 coenzyme A + H2O <-> R total 2 position + CoA + H+  (cytosol)

3. R group to palmitate conversion (ARTPLM1)
   R total Coenzyme A <-> Palmitoyl-CoA (n-C16:0CoA)  (cytosol)

4. R group artificial flux (ARTFR11)
   Palmitoyl-CoA (n-C16:0CoA) -> R group 1 Coenzyme A homo sapiens  (cytosol)

5. R group to palmitate conversion (ARTPLM2)
   R total 2 coenzyme A <-> Palmitoyl-CoA (n-C16:0CoA)  (cytosol)